One subsystem of Lahtvee2016 - Automatically generated model for S. cerevisiae - etoh20_1 (BioModels MODEL1511100000), a genome-scale metabolic model of Saccharomyces cerevisiae: 260 reactions.

1. Growth
   biomass [cytosol] => biomass [extracellular]

Boundary reactions, boundary, leaves the system: 2-methylbutyl acetate; 2-methylbutyraldehyde; 4,4-dimethylzymosterol; acetaldehyde; acetate; adenosine; adenine; 2-oxoglutarate; 5-aminolevulinate; L-alanine; 8-amino-7-oxononanoate; D-arabinose; L-arginine; L-asparagine; L-aspartate; allantoin; allantoate; biomass; biotin; decanoic acid; lauric acid; myristic acid; tetradecanoyl-9-ene acid; palmitic acid; hexadecanoyl-9-ene acid; stearic acid; octadecanoyl-9-ene acid; C24 acid; C26 acid; carnitinium; choline; citrate; CO2; L-cysteine; cytidine; cytosine; 7,8-diaminononanoate; deoxyadenosine; deoxycytidine; deoxyguanosine; deoxyinosine; dipeptide; dTTP; thymidine; deoxyuridine; episterol; ergosta-5,7,22,24(28)-tetraen-3beta-ol; ergosterol; ethanolamine; ethanol; fecosterol; formate; D-fructose; beta-D-fucose; fumarate; D-glucosamine 6-phosphate; gamma-aminobutyrate; D-galactose; glycolaldehyde; glucosamine; alpha-D-glucose; L-glutamine; L-glucitol; L-glutamate; glycerol; glycine; guanine; glycerophosphatidylcholine; glycerophosphatidyl-D-myo-inositol; guanosine; H(+); L-histidine; hypoxanthine; L-isoleucine; inosine; potassium; (R)-lactate; lanosterol; L-leucine; L-lysine; malate; alpha-D-mannose; melibiose; L-methionine; myo-inositol; maltose; S-methyl-L-methionine; D-mannitol; N-acetyl-D-glucosamine; sodium; NH3; nicotinamide mononucleotide; O2; oxidized glutathione; oligopeptide; L-ornithine; adenosine 3',5'-bisphosphate; peptide; L-phenylalanine; phosphate; (R)-pantothenate; L-proline; putrescine; pyruvate; riboflavin; D-ribose; D-rhamnose; S-adenosyl-L-methionine; L-serine; sulfate; spermidine; spermine; succinate; sucrose; thiamin; L-threonine; thymine; alpha,alpha-trehalose; L-tryptophan; L-tyrosine; uracil; urea; uridine; L-valine; pyridoxine; xanthine; xanthosine; D-xylose; zymosterol; D-serine.

Boundary reactions, extracellular, leaves the system: 2-methylbutyl acetate; 4,4-dimethylzymosterol; acetaldehyde; acetate; adenosine; adenine; 2-oxoglutarate; 5-aminolevulinate; L-alanine; 8-amino-7-oxononanoate; D-arabinose; L-arginine; L-asparagine; L-aspartate; allantoin; allantoate; biomass; biotin; decanoic acid; lauric acid; myristic acid; tetradecanoyl-9-ene acid; palmitic acid; hexadecanoyl-9-ene acid; stearic acid; octadecanoyl-9-ene acid; C24 acid; C26 acid; carnitinium; choline; citrate; CO2; L-cysteine; cytidine; cytosine; 7,8-diaminononanoate; deoxyadenosine; deoxycytidine; deoxyguanosine; deoxyinosine; dipeptide; dTTP; thymidine; deoxyuridine; episterol; ergosta-5,7,22,24(28)-tetraen-3beta-ol; ergosterol; ethanol; fecosterol; formate; D-fructose; beta-D-fucose; fumarate; D-glucosamine 6-phosphate; gamma-aminobutyrate; D-galactose; glycolaldehyde; glucosamine; alpha-D-glucose; L-glutamine; L-glucitol; L-glutamate; glycerol; glycine; guanine; glycerophosphatidylcholine; glycerophosphatidyl-D-myo-inositol; guanosine; H(+); L-histidine; hypoxanthine; L-isoleucine; inosine; potassium; (R)-lactate; lanosterol; L-leucine; L-lysine; malate; alpha-D-mannose; melibiose; L-methionine; myo-inositol; maltose; S-methyl-L-methionine; D-mannitol; N-acetyl-D-glucosamine; sodium; NH3; nicotinamide mononucleotide; O2; oxidized glutathione; oligopeptide; L-ornithine; adenosine 3',5'-bisphosphate; peptide; L-phenylalanine; phosphate; (R)-pantothenate; L-proline; putrescine; pyruvate; riboflavin; D-ribose; D-rhamnose; S-adenosyl-L-methionine; L-serine; sulfate; spermidine; spermine; succinate; sucrose; thiamin; L-threonine; thymine; alpha,alpha-trehalose; L-tryptophan; L-tyrosine; uracil; urea; uridine; L-valine; pyridoxine; xanthine; xanthosine; D-xylose; zymosterol; D-serine; H2O.

Subsystem: Xchange reactions